Phenylalanine metabolism in an organism or community that the file does not name
Subsystem of FNEB6-bin-1_model_KBase_model (celawson87/reverseEcology), a genome-scale metabolic model of an organism or community that the file does not name. It holds 3 reactions and 4 genes.
The model file names no subsystems; reactions are grouped by the subsystem or pathway that their identifiers have in BiGG, VMH, KEGG or MetaCyc, so a group may be only a fragment of its pathway.

1. L phenylalanine carboxy lyase phenylethylamine forming (rxn00497_c0), EC 4.1.1.28, 4.1.1.53
   L-Phenylalanine + H+ => CO2 + Phenethylamine  (cytosol_0)
   Genes: ((FNEB6-bin-1.genome.CDS.2950)) or ((FNEB6-bin-1.genome.CDS.1771))

2. L phenylalanine ammonia lyase trans cinnamate forming (rxn00495_c0), EC 4.3.1.24, 4.3.1.25, 4.3.1.5
   L-Phenylalanine <=> NH3 + (E)-Cinnamate  (cytosol_0)
   Genes: FNEB6-bin-1.genome.CDS.2409

3. L-Phenylalanine:2-oxoglutarate aminotransferase (rxn00493_c0), EC 2.6.1.1, 2.6.1.5, 2.6.1.57
   2-Oxoglutarate + L-Phenylalanine <=> L-Glutamate + Phenylpyruvate  (cytosol_0)
   Genes: FNEB6-bin-1.genome.CDS.2610

Genes: FNEB6-bin-1.genome.CDS.2950, FNEB6-bin-1.genome.CDS.1771, FNEB6-bin-1.genome.CDS.2409, FNEB6-bin-1.genome.CDS.2610